EMBL GEMs Actinomyces radingae DSM 9169: Pentose phosphate pathway
Organism: Actinomyces radingae DSM 9169
10 reactions and 12 genes.
The model file names no subsystems; reactions are grouped by the subsystem or pathway that their identifiers have in BiGG, VMH, KEGG or MetaCyc, so a group may be only a fragment of its pathway.

1. Glucose 6-phosphate dehydrogenase, EC 1.1.1.49
   D-Glucose 6-phosphate + NADP+ <=> 6-phospho-D-glucono-1,5-lactone + H+ + NADPH  (cytosol)
   Genes: WP_092649099.1

2. 6-phosphogluconolactonase, EC 3.1.1.31
   6-phospho-D-glucono-1,5-lactone + H2O => 6-Phospho-D-gluconate + H+  (cytosol)
   Genes: WP_070727158.1

3. Phosphogluconate dehydrogenase, EC 1.1.1.44
   6-Phospho-D-gluconate + NADP+ => CO2 + NADPH + D-Ribulose 5-phosphate  (cytosol)
   Genes: WP_058237597.1

4. Ribulose 5-phosphate 3-epimerase, EC 5.1.3.1
   D-Ribulose 5-phosphate <=> D-Xylulose 5-phosphate  (cytosol)
   Genes: WP_058236763.1

5. Transketolase, EC 2.2.1.1
   Alpha-D-Ribose 5-phosphate + D-Xylulose 5-phosphate <=> Glyceraldehyde 3-phosphate + Sedoheptulose 7-phosphate  (cytosol)
   Genes: WP_092648575.1 or (WP_058237357.1 and WP_092648872.1)

6. Transaldolase, EC 2.2.1.2
   Glyceraldehyde 3-phosphate + Sedoheptulose 7-phosphate <=> D-Erythrose 4-phosphate + D-Fructose 6-phosphate  (cytosol)
   Genes: WP_058237499.1

7. Sedoheptulose 1,7-bisphosphate D-glyceraldehyde-3-phosphate-lyase, EC 4.1.2.13
   Sedoheptulose 1,7-bisphosphate <=> Dihydroxyacetone phosphate + D-Erythrose 4-phosphate  (cytosol)

8. Transketolase, EC 2.2.1.1
   D-Erythrose 4-phosphate + D-Xylulose 5-phosphate <=> D-Fructose 6-phosphate + Glyceraldehyde 3-phosphate  (cytosol)
   Genes: WP_092648575.1 or (WP_058237357.1 and WP_092648872.1)

9. Phosphofructokinase (s7p), EC 2.7.1.11
   ATP + Sedoheptulose 7-phosphate => ADP + H+ + Sedoheptulose 1,7-bisphosphate  (cytosol)
   Genes: WP_058237519.1 or WP_092649128.1

10. Ribose-5-phosphate isomerase, EC 5.3.1.6
   Alpha-D-Ribose 5-phosphate <=> D-Ribulose 5-phosphate  (cytosol)
   Genes: WP_058237894.1 or WP_092648341.1